SRR9205606.asm1 (Gibbons-Lab/2021_microbiome_course_data): Energy Production and Conversion
Organism: an organism or community that the file does not name
8 reactions and 7 genes.
The model file names no subsystems; reactions are grouped by the subsystem or pathway that their identifiers have in BiGG, VMH, KEGG or MetaCyc, so a group may be only a fragment of its pathway.

1. Acetolactate synthase, EC 2.2.1.6
   H+ + Pyruvate + Thiamine diphosphate -> CO2 + Hydroxy ethyl Thiamin diphosphate  (cytosol)
   Genes: k141_135_51
   MetaNetX MNXR95272

2. FADH2 dehydrogenase (menaquinone 7 as acceptor)
   FADH2 + Menaquinone 7 -> FAD + Menaquinol 7  (cytosol)
   Genes: k141_108_208

3. Isocitrate:NADP+ oxidoreductase (decarboxylating)
   Isocitrate + NADP+ <-> H+ + NADPH + Oxalosuccinate  (cytosol)
   Genes: k141_4_111

4. Oxalosuccinate carboxy-lyase (2-oxoglutarate-forming)
   H+ + Oxalosuccinate -> 2-Oxoglutarate + CO2  (cytosol)
   Genes: k141_4_111

5. Phosphofructokinase (s7p)
   ATP + Sedoheptulose 7-phosphate -> ADP + Sedoheptulose 1,7-bisphosphate + H+  (cytosol)
   Genes: k141_4_119

6. Pyruvate:menaquinone oxidoreductase
   H2O + Menaquinone 7 + Pyruvate -> Acetate + CO2 + Menaquinol 7  (cytosol)
   Genes: k141_49_5

7. Acetyl-CoA synthetase
   Acetate + ATP + CoA -> Acetyl-CoA + AMP + Diphosphate  (cytosol)
   Genes: k141_135_176

8. Succinate dehydrogenase dehydrogenase (menaquinone 8 as acceptor)
   FAD + 2 H+ + Menaquinone 7 + Succinate -> FADH2 + Fumarate + Menaquinol 7  (cytosol)
   Genes: k141_19_5

Genes: k141_135_51, k141_135_176, k141_108_208, k141_4_111, k141_4_119, k141_49_5, k141_19_5